A KEGG organism pathway
Organism: Methylobacterium sp. XJLW (Prokaryotes > Bacteria > Alphaproteobacteria > Methylobacterium)
Projected from a reference pathway through KEGG orthologs, so not all of it need apply to this organism.
Only part of this genome's gene assignments is listed here.

## Reaction sequence 1
(1) Propanoyl-CoA => (S)-Methylmalonyl-CoA. ATP + Propanoyl-CoA + HCO3- <=> ADP + Orthophosphate + (S)-Methylmalonyl-CoA (R01859, EC 6.4.1.3). Catalysed by propionyl-CoA carboxylase alpha subunit: A3862_18010; propionyl-CoA carboxylase beta subunit: A3862_17610.
(2) (S)-Methylmalonyl-CoA <=> (R)-Methylmalonyl-CoA. (R)-Methylmalonyl-CoA <=> (S)-Methylmalonyl-CoA (R02765, EC 5.1.99.1). Catalysed by methylmalonyl-CoA/ethylmalonyl-CoA epimerase: A3862_20740.
(3) (R)-Methylmalonyl-CoA <=> Succinyl-CoA (R00833, EC 5.4.99.2). Catalysed by methylmalonyl-CoA mutase: A3862_16275, A3862_22185.

## Further reactions
- Enzyme N6-(dihydrolipoyl)lysine => Enzyme N6-(lipoyl)lysine. Enzyme N6-(dihydrolipoyl)lysine + NAD+ <=> Enzyme N6-(lipoyl)lysine + NADH + H+ (R07618, EC 1.8.1.4). Catalysed by dihydrolipoyl dehydrogenase: A3862_02640, A3862_12865, A3862_25610, A3862_25945.
- 3-Methylbutanoyl-CoA => 3-Methylcrotonyl-CoA. 3-Methylbutanoyl-CoA + FAD <=> 3-Methylcrotonyl-CoA + FADH2 (R04095, EC 1.3.8.7). Catalysed by acyl-CoA dehydrogenase: A3862_09140, A3862_17535.
- (S)-3-Hydroxy-3-methylglutaryl-CoA => Acetoacetate. (S)-3-Hydroxy-3-methylglutaryl-CoA <=> Acetyl-CoA + Acetoacetate (R01360, EC 4.1.3.4). Catalysed by hydroxymethylglutaryl-CoA lyase: A3862_12100.
- (S)-2-Methylbutanoyl-CoA => 2-Methylbut-2-enoyl-CoA. (S)-2-Methylbutanoyl-CoA + Acceptor <=> 2-Methylbut-2-enoyl-CoA + Reduced acceptor (R03172, EC 1.3.8.7). Catalysed by acyl-CoA dehydrogenase: A3862_09140, A3862_17535.
- 2-Methylbut-2-enoyl-CoA => (2S,3S)-3-Hydroxy-2-methylbutanoyl-CoA. (2S,3S)-3-Hydroxy-2-methylbutanoyl-CoA <=> 2-Methylbut-2-enoyl-CoA + H2O (R04204, EC 4.2.1.17). Catalysed by enoyl-CoA hydratase: A3862_12530; 3-hydroxyacyl-CoA dehydrogenase / enoyl-CoA hydratase / 3-hydroxybutyryl-CoA epimerase: A3862_02210.
- (2S,3S)-3-Hydroxy-2-methylbutanoyl-CoA <=> 2-Methylacetoacetyl-CoA. (2S,3S)-3-Hydroxy-2-methylbutanoyl-CoA + NAD+ <=> 2-Methylacetoacetyl-CoA + NADH + H+ (R04203, EC 1.1.1.35). Catalysed by 3-hydroxyacyl-CoA dehydrogenase / enoyl-CoA hydratase / 3-hydroxybutyryl-CoA epimerase: A3862_02210.
- Acetyl-CoA <=> Acetoacetyl-CoA. 2 Acetyl-CoA <=> CoA + Acetoacetyl-CoA (R00238, EC 2.3.1.9). Catalysed by acetyl-CoA C-acetyltransferase: A3862_02225, A3862_05550, A3862_09135, A3862_25280, A3862_27095.
- 2-Methylpropanoyl-CoA => 2-Methylprop-2-enoyl-CoA. 2-Methylpropanoyl-CoA + Acceptor <=> 2-Methylprop-2-enoyl-CoA + Reduced acceptor (R02661, EC 1.3.8.7). Catalysed by acyl-CoA dehydrogenase: A3862_09140, A3862_17535.
- 2-Methylprop-2-enoyl-CoA => (S)-3-Hydroxyisobutyryl-CoA. 2-Methylprop-2-enoyl-CoA + H2O <=> (S)-3-Hydroxyisobutyryl-CoA (R04224, EC 4.2.1.17). Catalysed by enoyl-CoA hydratase: A3862_12530; 3-hydroxyacyl-CoA dehydrogenase / enoyl-CoA hydratase / 3-hydroxybutyryl-CoA epimerase: A3862_02210.
- (S)-Methylmalonate semialdehyde => Methylmalonate. (S)-Methylmalonate semialdehyde + NAD+ + H2O <=> Methylmalonate + NADH + H+ (R03869, EC 1.2.1.3). Catalysed by aldehyde dehydrogenase (NAD+): A3862_07665.
- Methylmalonate => (R)-Methylmalonyl-CoA. Methylmalonate + CoA + ATP <=> (R)-Methylmalonyl-CoA + AMP + Diphosphate (R03383, EC 6.2.1.-). Catalysed by malonyl-CoA/methylmalonyl-CoA synthetase: A3862_23480.
- 3-Methylcrotonyl-CoA <=> 3-Hydroxyisovaleryl-CoA. 3-Hydroxyisovaleryl-CoA <=> 3-Methylcrotonyl-CoA + H2O (R04137, EC 4.2.1.17). Catalysed by enoyl-CoA hydratase: A3862_12530; 3-hydroxyacyl-CoA dehydrogenase / enoyl-CoA hydratase / 3-hydroxybutyryl-CoA epimerase: A3862_02210.
- Acetoacetate <=> Acetoacetyl-CoA. Succinyl-CoA + Acetoacetate <=> Succinate + Acetoacetyl-CoA (R00410, EC 2.8.3.5). Catalysed by 3-oxoacid CoA-transferase subunit A: A3862_06110; 3-oxoacid CoA-transferase subunit B: A3862_06115.

The pathway described above: Valine, leucine and isoleucine degradation - Methylobacterium sp. XJLW
KEGG pathway metx00280
Class: Metabolism > Amino acid metabolism

## Modules complete in this genome
- Propanoyl-CoA metabolism, propanoyl-CoA => succinyl-CoA (M00741)
